molybdenum cofactor biosynthesis in Roseburia sp. CAG:10041_57
Subsystem of 1897016.0 (lanl/friendlyNets), a genome-scale metabolic model of Roseburia sp. CAG:10041_57. It holds 4 reactions and 5 genes.
The model file names no subsystems; reactions are grouped by the subsystem or pathway that their identifiers have in BiGG, VMH, KEGG or MetaCyc, so a group may be only a fragment of its pathway.

1. rxn45425_c0, EC 4.1.99.22
   A(H2) + S-Adenosyl-L-methionine + GTP <-> 5'-Deoxyadenosine + an oxidized electron carrier + (8S)-3',8-cyclo-7,8-dihydroguanosine 5'-triphosphate + L-Methionine + H+  (cytosol)
   Genes: OLA62203.1

2. rxn45996_c0, EC 4.6.1.17
   H2O + (8S)-3',8-cyclo-7,8-dihydroguanosine 5'-triphosphate <-> 8-amino-2,12,12-trihydroxy-4,4a,5a,6,9,10,11,11a,12,12a-decahydro-[1,3,2]dioxaphosphinino[4',5':5,6]pyrano[3,2-g]pteridine 2-oxide + PPi  (cytosol)
   Genes: OLA62199.1

3. ATP:molybdopterin adenylyltransferase, EC 2.7.7.75
   Molybdopterin + ATP <-> PPi + 5'-O-{[({[(5aR,8R,9aR)-2-amino-4-oxo-6-sulfanyl-7-sulfido-3,5,5a,8,9a,10-hexahydro-4H-pyrano[3,2-g]pteridin-8-yl]methoxy}phosphinato)oxy]phosphinato}adenosine  (cytosol)
   Genes: OLA62204.1

4. adenylyl-molybdopterin:molybdate molybdate transferase (AMP-forming), EC 2.10.1.1
   Molybdate + 5'-O-{[({[(5aR,8R,9aR)-2-amino-4-oxo-6-sulfanyl-7-sulfido-3,5,5a,8,9a,10-hexahydro-4H-pyrano[3,2-g]pteridin-8-yl]methoxy}phosphinato)oxy]phosphinato}adenosine + H+ -> Mo-molybdopterin + H2O + AMP  (cytosol)
   Genes: OLA62198.1 or OLA62196.1

Genes: OLA62203.1, OLA62199.1, OLA62198.1, OLA62196.1, OLA62204.1